Recon (CompBtBs/COBRAxy): Heme synthesis
Organism: an organism or community that the file does not name
19 reactions and 10 genes.

1. 5-Aminolevulinate Mitochondrial Transport
   5-Amino-4-Oxopentanoate [cytosol] <=> 5-Amino-4-Oxopentanoate [mitochondrion]
   Evidence: PMID 10558864
   Note: NCD. Delta-aminolevulinic acid is produced in mitochondria then converted to PBG in the cytoplasm. Could not find anything on the transporter itself.

2. Fe3+ Reduction (Ascorbate)
   L-Ascorbate + 2 Iron (Fe3+) => H+ + Dehydroascorbide + 2 Iron (Fe2+)  (extracellular space)
   Genes: G_79901__46__1
   Evidence: PMID 11230685, 12755454
   Note: stoichiometry unknown; inferred from EC1.16.1.7 NCD

3. Porphobilinogen Synthase, EC 4.2.1.24
   2 5-Amino-4-Oxopentanoate => 2 H2O + H+ + Porphobilinogen  (cytosol)
   Genes: G_210__46__1 or G_210__46__1

4. Hydroxymethylbilane Synthase, EC 4.3.1.8
   H2O + 4 Porphobilinogen => 4 Ammonium + Hydroxymethylbilane  (cytosol)
   Genes: G_3145__46__1
   Evidence: PMID 2875434

5. Uroporphyrinogen-Iii Synthase, EC 4.2.1.75
   Hydroxymethylbilane => H2O + Uroporphyrinogen Iii  (cytosol)
   Genes: G_7390__46__1
   Evidence: PMID 3174619

6. RE3637C, EC 6.2.1.3
   Uroporphyrinogen Iii => 6 H+ + Uroporphyrin I  (cytosol)
   Evidence: PMID 11281297

7. Uroporphyrinogen Decarboxylase (Uroporphyrinogen Iii), EC 4.1.1.37
   4 H+ + Uroporphyrinogen Iii => 4 CO2 + Coproporphyrinogen Iii  (cytosol)
   Genes: G_7389__46__1
   Evidence: PMID 3015909
   Note: Acts on a number of porphyrinogens, r0606

8. RE3052C, EC 1.1.1.184
   Coproporphyrinogen Iii => 6 H+ + Coproporphyrin Iii  (cytosol)
   Evidence: PMID 11281297

9. Coproporphyrinogen Oxidase (O2 Required), EC 1.3.3.3
   Oxygen + 2 H+ + Coproporphyrinogen Iii => 2 H2O + 2 CO2 + Protoporphyrinogen Ix  (cytosol)
   Genes: G_1371__46__1
   Evidence: PMID 8407975

10. Protoporphyrinogen Ix Mitochondrial Transport
   Protoporphyrinogen Ix [cytosol] <=> Protoporphyrinogen Ix [mitochondrion]
   Evidence: PMID 14623258
   Note: NCD. Benzodiazepine receptor PBR see also 17168567

11. Protoporphyrinogen Oxidase, Mitochondrial, EC 1.3.3.4
   3 Oxygen + 2 Protoporphyrinogen Ix => 6 H2O + 2 Protoporphyrin  (mitochondrion)
   Genes: G_5498__46__1
   Evidence: PMID 8771201

12. Ferrochelatase, Mitochondrial, EC 4.99.1.1
   Iron (Fe2+) + Protoporphyrin => 2 H+ + Protoheme  (mitochondrion)
   Genes: G_2235__46__1 or G_2235__46__1
   Evidence: PMID 7983009

13. Protoporphyrinogen Oxidase (Aerobic)
   1.5 Oxygen + Protoporphyrinogen Ix => 3 H2O + Protoporphyrin  (cytosol)
   Evidence: PMID 21749716
   Note: taken from RBC model

14. Ferrochelatase, Cytosol
   Iron (Fe2+) + Protoporphyrin => 2 H+ + Protoheme  (cytosol)
   Evidence: PMID 21749716
   Note: taken from RBC model

15. Protoporphyrinogen Oxidase, EC 1.3.3.4
   3 Oxygen + Protoporphyrinogen Ix => 3 Hydrogen Peroxide + Protoporphyrin  (cytosol)
   Genes: G_5498__46__1

16. HMR 4771
   H2O + Uroporphyrinogeni <=> Hydroxymethylbilane  (cytosol)

17. Bilirubin:NAD+ Oxidoreductase, EC 1.3.1.24
   H+ + NADH + Biliverdin => NAD+ + Bilirubin  (cytosol)
   Genes: G_645__46__1 or G_644__46__1

18. Uroporphyrinogen Decarboxylase, EC 4.1.1.37
   4 H+ + Uroporphyrinogeni => 4 CO2 + Coproporphyrinogen I  (cytosol)
   Genes: G_7389__46__1
   Evidence: PMID 17360334
   Note: ;UNIPROT:P06132

19. RE3051, EC 1.1.1.184
   Coproporphyrinogen I <=> 6 H+ + Coproporphyrin I  (cytosol)
   Evidence: PMID 11281297

Genes: G_2235__46__1, G_79901__46__1, G_5498__46__1, G_1371__46__1, G_3145__46__1, G_210__46__1, G_7390__46__1, G_7389__46__1, G_645__46__1, G_644__46__1